# Butanoate metabolism - Francisella tularensis subsp. holarctica PHIT-FT049
KEGG pathway fto00650
Organism: Francisella tularensis subsp. holarctica PHIT-FT049 (Prokaryotes > Bacteria > other Gammaproteobacteria > Francisella)
Derived from the reference map by orthology, which does not show that the pathway is active here.
Class: Metabolism > Carbohydrate metabolism

[Reactions]
* Succinate <=> Fumarate. Quinone + Succinate <=> Hydroquinone + Fumarate (R02164, EC 1.3.5.1). Catalysed by succinate dehydrogenase flavoprotein subunit: sdhA (X557_09210); succinate dehydrogenase iron-sulfur subunit: sdhB (X557_09205); succinate dehydrogenase cytochrome b subunit: X557_09220; succinate dehydrogenase membrane anchor subunit: X557_09215.
* Pyruvate => (S)-2-Acetolactate. (S)-2-Acetolactate + CO2 <=> 2 Pyruvate (R00226, EC 2.2.1.6). Catalysed by acetolactate synthase I/III small subunit: X557_04795.
* (S)-3-Hydroxybutanoyl-CoA <=> Acetoacetyl-CoA. (S)-3-Hydroxybutanoyl-CoA + NAD+ <=> Acetoacetyl-CoA + NADH + H+ (R01975, EC 1.1.1.35). Catalysed by 3-hydroxyacyl-CoA dehydrogenase: X557_03105.
